Pathway: Naphthalene degradation - Sporosarcina sp. PTS2304
KEGG pathway spos00626
Organism: Sporosarcina sp. PTS2304 (Prokaryotes > Bacteria > Bacilli > Sporosarcina)
Projected from a reference pathway through KEGG orthologs, so not all of it need apply to this organism.
Only part of this genome's gene assignments is listed here.
Class: Metabolism > Xenobiotics biodegradation and metabolism

## Reactions
* 1-Hydroxymethylnaphthalene => 1-Naphthaldehyde. 1-Hydroxymethylnaphthalene + NAD+ <=> 1-Naphthaldehyde + NADH + H+ (R06917, EC 1.1.1.1). Catalysed by S-(hydroxymethyl)glutathione dehydrogenase / alcohol dehydrogenase: DV702_13485; alcohol dehydrogenase, propanol-preferring: DV702_04815.
* (2-Naphthyl)methanol => 2-Naphthaldehyde. (2-Naphthyl)methanol + NAD+ <=> 2-Naphthaldehyde + NADH + H+ (R06927, EC 1.1.1.1). Catalysed by S-(hydroxymethyl)glutathione dehydrogenase / alcohol dehydrogenase: DV702_13485; alcohol dehydrogenase, propanol-preferring: DV702_04815.
